One subsystem of Lactobacillus rhamnosus strain LR5 (Tjmoutinho/Lactobacillus), a genome-scale metabolic model of Lacticaseibacillus rhamnosus: 6 reactions and 6 genes.
The model file names no subsystems; reactions are grouped by the subsystem or pathway that their identifiers have in BiGG, VMH, KEGG or MetaCyc, so a group may be only a fragment of its pathway.

1. 1D-myo-Inositol 1-phosphate phosphohydrolase, EC 3.1.3.25
   H2O + Inositol 1-phosphate -> Phosphate + L-Inositol  (cytosol)
   Genes: 47715_._310_._peg_._1285

2. ATP:1D-myo-inositol-1,3,4,6-tetrakisphosphate 5-phosphotransferase, EC 2.7.1.140
   ATP + Inositol 1,3,4,6-tetrakisphosphate <-> ADP + Inositol 1,3,4,5,6-pentakisphosphate  (cytosol)
   Genes: 47715_._310_._peg_._2652 or 47715_._310_._peg_._610

3. 1D-myo-Inositol 4-phosphate phosphohydrolase, EC 3.1.3.25
   H2O + Inositol 4-phosphate -> Phosphate + L-Inositol  (cytosol)
   Genes: 47715_._310_._peg_._1285

4. 2,4,6/3,5-Pentahydroxycyclohexanone hydro-lyase, EC 4.2.1.44
   2-Inosose -> H2O + DKDI  (cytosol)
   Genes: 47715_._310_._peg_._250

5. 3D-(3,5/4)-Trihydroxycyclohexane-1,2-dione acylhydrolase (decyclizing), EC 3.7.1.-, 3.7.1.22
   H2O + DKDI -> H+ + 5-Deoxy glucuronic acid  (cytosol)
   Genes: 47715_._310_._peg_._247

6. 5-Deoxy-glucuranate isomerase, EC 5.3.1.-
   5-Deoxy glucuronic acid <-> DKH  (cytosol)
   Genes: 47715_._310_._peg_._245

Genes: 47715_._310_._peg_._1285, 47715_._310_._peg_._2652, 47715_._310_._peg_._610, 47715_._310_._peg_._245, 47715_._310_._peg_._250, 47715_._310_._peg_._247

Subsystem: Inositol phosphate metabolism